biotin biosynthesis I in Lachnospiraceae bacterium TWA4
Subsystem of 1392836.0 (lanl/friendlyNets), a genome-scale metabolic model of Lachnospiraceae bacterium TWA4. It holds 10 reactions and 2 genes.
The model file names no subsystems; reactions are grouped by the subsystem or pathway that their identifiers have in BiGG, VMH, KEGG or MetaCyc, so a group may be only a fragment of its pathway.

1. biotin synthase (rxn17731_c0), EC 2.8.1.6
   Dethiobiotin + 2 S-Adenosyl-L-methionine + L-Cysteine → L-Alanine + 2 L-Methionine + BIOT + 2 5'-Deoxyadenosine  (cytosol)
   Genes: KIR01366.1

2. rxn41452_c0, EC 2.1.1.197
   S-Adenosyl-L-methionine + Malonyl-acyl-carrierprotein- → S-Adenosyl-homocysteine + Malonyl-acp-methyl-ester  (cytosol)

3. 3-oxo-glutaryl-[acp] methyl ester synthase (rxn47768_c0)
   Malonyl-acp-methyl-ester + Malonyl-acyl-carrierprotein- → CO2 + ACP + 3-Ketoglutaryl-ACP-methyl-ester  (cytosol)

4. 3-oxo-glutaryl-[acp] methyl ester reductase (rxn21857_c0), EC 1.1.1.100
   3-Ketoglutaryl-ACP-methyl-ester + NADPH + H+ → 3-Hydroxyglutaryl-ACP-methyl-ester + NADP  (cytosol)

5. RXN-11477 (rxn21858_c0), EC 4.2.1.59
   3-Hydroxyglutaryl-ACP-methyl-ester → H2O + Enoylglutaryl-ACP-methyl-esters  (cytosol)

6. RXN-11478 (rxn21859_c0), EC 1.3.1.10
   Enoylglutaryl-ACP-methyl-esters + NADPH + H+ → Glutaryl-ACP-methyl-esters + NADP  (cytosol)

7. RXN-11479 (rxn21860_c0), EC 2.3.1.41
   Malonyl-acyl-carrierprotein- + Glutaryl-ACP-methyl-esters → CO2 + ACP + 3-Ketopimeloyl-ACP-methyl-esters  (cytosol)

8. 3-oxo-pimeloyl-[acp] methyl ester reductase (rxn21861_c0), EC 1.1.1.100
   3-Ketopimeloyl-ACP-methyl-esters + NADPH + H+ ⇌ 3-hydroxypimeloyl-ACP-methyl-esters + NADP  (cytosol)
   Genes: KIR02609.1

9. RXN-11481 (rxn21862_c0), EC 4.2.1.59
   3-hydroxypimeloyl-ACP-methyl-esters → H2O + Enoylpimeloyl-ACP-methyl-esters  (cytosol)

10. RXN-11482 (rxn21863_c0), EC 1.3.1.10
   Enoylpimeloyl-ACP-methyl-esters + NADPH + H+ → NADP + O-[S-(6-methoxycarbonylhexanoyl)pantetheine-4'-phosphoryl]-L-serine(1-) residue  (cytosol)